Sulfur metabolism - Leptospira interrogans serovar Linhai
KEGG pathway lis00920
Organism: Leptospira interrogans serovar Linhai (Prokaryotes > Bacteria > Spirochaetota > Leptospira)
Derived from the reference map by orthology, which does not show that the pathway is active here.
Class: Metabolism > Energy metabolism

Sulfur is an essential element for life and the metabolism of organic sulfur compounds plays an important role in the global sulfur cycle. Sulfur occurs in various oxidation states ranging from +6 in sulfate to -2 in sulfide (H2S). Sulfate reduction can occur in both an energy consuming assimilatory pathway and an energy producing dissimilatory pathway. The assimilatory pathway, which is found in a wide range of organisms, produces reduced sulfur compounds for the biosynthesis of S-containing amino acids and does not lead to direct excretion of sulfide. In the dissimilatory pathway, which is restricted to obligatory anaerobic bacterial and archaeal lineages, sulfate (or sulfur) is the terminal electron acceptor of the respiratory chain producing large quantities of inorganic sulfide. Both pathways start from the activation of sulfate by reaction with ATP to form adenylyl sulfate (APS). In the assimilatory pathway APS is converted to 3'-phosphoadenylyl sulfate (PAPS) and then reduced to sulfite, and sulfite is further reduced to sulfide by the assimilatory sulfite reductase. In the dissimilatory pathway APS is directly reduced to sulfite, and sulfite is further reduced to sulfide by the dissimilatory sulfite reductase. The capacity for oxidation of sulfur is quite widespread among bacteria and archaea, comprising phototrophs and chemolithoautotrophs. The SOX (sulfur-oxidation) system is a well-known sulfur oxidation pathway and is found in both photosynthetic and non-photosynthetic sulfur-oxidizing bacteria. Green sulfur bacteria and purple sulfur bacteria carry out anoxygenic photosynthesis with reduced sulfur compounds such as sulfide and elemental sulfur, as well as thiosulfate (in some species with the SOX system), as the electron donor for photoautotrophic growth. In some chemolithoautotrophic sulfur oxidizers (such as Thiobacillus denitrificans), it has been suggested that dissimilatory sulfur reduction enzymes operate in the reverse direction, forming a sulfur oxidation pathway from sulfite to APS and then to sulfate.

Cysteine biosynthesis, serine => cysteine (module M00021, complete in this genome):
Step 1: L-Serine => O-Acetyl-L-serine. L-Serine + Acetyl-CoA <=> O-Acetyl-L-serine + CoA (R00586, EC 2.3.1.30). Catalysed by serine O-acetyltransferase: cysE (LIL_10057), cysE (LIL_40045).
Step 2: O-Acetyl-L-serine + Hydrogen sulfide => L-Cysteine. O-Acetyl-L-serine + Hydrogen sulfide <=> L-Cysteine + Acetate (R00897, EC 2.5.1.47). Catalysed by cysteine synthase: cysK2 (LIL_12213).

Assimilatory sulfate reduction, sulfate => H2S (module M00176, partly present):
Step 1: Sulfate <=> Adenylyl sulfate. ATP + Sulfate <=> Diphosphate + Adenylyl sulfate (R00529, EC 2.7.7.4). Catalysed by sulfate adenylyltransferase subunit 1: cysN (LIL_13475); sulfate adenylyltransferase subunit 2: cysD (LIL_13476).
Step 2: Adenylyl sulfate => 3'-Phosphoadenylyl sulfate. Reaction R00509. No gene is listed for this step.
Step 3: 3'-Phosphoadenylyl sulfate => Sulfite. Thioredoxin + 3'-Phosphoadenylyl sulfate <=> Thioredoxin disulfide + Sulfite + Adenosine 3',5'-bisphosphate (R02021, EC 1.8.4.8). Catalysed by phosphoadenosine phosphosulfate reductase: cysH (LIL_13477).
Step 4: Sulfite <=> Hydrogen sulfide. Hydrogen sulfide + 6 Oxidized ferredoxin + 3 H2O <=> Sulfite + 6 Reduced ferredoxin + 6 H+ (R00859, EC 1.8.7.1). Catalysed by sulfite reductase (ferredoxin): cysI (LIL_13472).

Further reactions:
O-Succinyl-L-homoserine + Hydrogen sulfide => Succinate + L-Homocysteine. O-Succinyl-L-homoserine + Hydrogen sulfide <=> L-Homocysteine + Succinate (R01288, EC 2.5.1.48). Catalysed by cystathionine gamma-synthase: metC (LIL_10104).
Thiosulfate => Sulfite. Thiosulfate + Cyanide ion <=> Sulfite + Thiocyanate (R01931, EC 2.8.1.1). Catalysed by thiosulfate/3-mercaptopyruvate sulfurtransferase: sseA2 (LIL_12515).
L-Homoserine => O-Succinyl-L-homoserine. Succinyl-CoA + L-Homoserine <=> CoA + O-Succinyl-L-homoserine (R01777, EC 2.3.1.46). Catalysed by homoserine O-acetyltransferase/O-succinyltransferase: metX (LIL_11976).

Other genes on the map:
sbp2 (LIL_11393): sulfate ABC transporter substrate-binding protein [K23163]
sbp1 (LIL_11089): sulfate ABC transporter substrate-binding protein [K23163]
cysU (LIL_11090): sulfate ABC transporter permease [K02046]
cysW (LIL_11091): sulfate ABC transporter permease [K02047]
cysA (LIL_11092): ABC transporter ATP-binding protein [K02045; EC 7.3.2.3]

Modules complete in this genome:
Cysteine biosynthesis, serine => cysteine (M00021)
